One subsystem of EMBL GEMs Acidipropionibacterium jensenii DSM 20535, a genome-scale metabolic model of Acidipropionibacterium jensenii DSM 20535: 34 reactions and 14 genes.
The model file names no subsystems; reactions are grouped by the subsystem or pathway that their identifiers have in BiGG, VMH, KEGG or MetaCyc, so a group may be only a fragment of its pathway.

1. Calcium (Ca+2) transport out via proton antiport (periplasm)
   Calcium [cytosol] + H+ [periplasm] => H+ [cytosol] + Calcium [periplasm]
   Genes: WP_028703704.1 or WP_051238287.1

2. Chloride transport out via proton antiport (2:1) (periplasm)
   H+ [cytosol] + 2 Chloride [periplasm] => 2 Chloride [cytosol] + H+ [periplasm]
   Genes: FEZ32_RS05220 [WP_028702001_1] or WP_084149528.1

3. FMNH2-dependent monooxygenase (methanesulfonate), EC 1.14.14.5
   Reduced FMN + Methanesulfonate + O2 => Formaldehyde + FMN + H+ + H2O + Sulfite  (cytosol)

4. Fe-enterobactin transport via ABC system (periplasm), EC 3.6.3.34
   ATP [cytosol] + H2O [cytosol] + Fe-enterobactin [periplasm] => ADP [cytosol] + Fe-enterobactin [cytosol] + H+ [cytosol] + Phosphate [cytosol]

5. Fe-enterobactin reduction (Fe(III)-unloading)
   2 Fe-enterobactin + Reduced FMN => 2 Enterochelin + 2 Fe2+ + FMN + 2 H+  (cytosol)

6. Iron (Fe+2) transport out via proton antiport (periplasm)
   Fe2+ [cytosol] + H+ [periplasm] => H+ [cytosol] + Fe2+ [periplasm]
   Genes: WP_084149282.1

7. Iron (II) transport via ABC system (periplasm)
   ATP [cytosol] + H2O [cytosol] + Fe2+ [periplasm] => ADP [cytosol] + Fe2+ [cytosol] + H+ [cytosol] + Phosphate [cytosol]
   Genes: WP_051238181.1 or WP_051238261.1

8. Ferroxidase, EC 1.16.3.1
   4 Fe2+ + 4 H+ + O2 => 4 Fe3+ + 2 H2O  (periplasm)

9. Enterochelin transport (secretion periplasm)
   Enterochelin [periplasm] + H+ [periplasm] => H+ [cytosol] + Enterochelin [extracellular space]

10. Hydrogen sulfide oxidation
   Hydrogen sulfide + 2 O2 => 2 H+ + Sulfate  (cytosol)

11. Magnesium (Mg+2) ABC transporter (ubtake, periplasm), EC 3.6.3.2
   ATP [cytosol] + H2O [cytosol] + Magnesium [periplasm] => ADP [cytosol] + H+ [cytosol] + Magnesium [cytosol] + Phosphate [cytosol]
   Genes: WP_028703825.1

12. Manganese (Mn+2) transport out via proton antiport (periplasm)
   Mn2+ [cytosol] + H+ [periplasm] => H+ [cytosol] + Mn2+ [periplasm]
   Genes: WP_084149251.1 or WP_084149282.1

13. Sodium proton antiporter (H:NA is 2) (periplasm)
   Sodium [cytosol] + 2 H+ [periplasm] => 2 H+ [cytosol] + Sodium [periplasm]
   Genes: nhaA [WP_027587659_1]

14. Sodium transport out via proton antiport (cytoplasm to periplasm)
   Sodium [cytosol] + H+ [periplasm] => H+ [cytosol] + Sodium [periplasm]
   Genes: WP_028703704.1 or WP_036980366.1 or WP_051238287.1 or WP_084149529.1

15. Ammonia reversible transport (periplasm)
   Ammonium [periplasm] <=> Ammonium [cytosol]
   Genes: none (spontaneous)

16. Nickle (Ni+2) transport out via proton antiport (periplasm)
   Nickel [cytosol] + H+ [periplasm] => H+ [cytosol] + Nickel [periplasm]
   Genes: WP_084149251.1 or WP_084149282.1

17. NO transport (diffusion)
   Nitric oxide [periplasm] <=> Nitric oxide [cytosol]
   Genes: none (spontaneous)

18. O2 transport via diffusion (periplasm)
   O2 [periplasm] <=> O2 [cytosol]
   Genes: none (spontaneous)

19. Phosphate reversible transport via symport (periplasm)
   H+ [periplasm] + Phosphate [periplasm] <=> H+ [cytosol] + Phosphate [cytosol]

20. Salmochelin S4 Fe III transport via ABC system periplasm
   ATP [cytosol] + H2O [cytosol] + Salmochelin-S4-Fe-III [periplasm] => ADP [cytosol] + H+ [cytosol] + Phosphate [cytosol] + Salmochelin-S4-Fe-III [cytosol]

21. Salmochelin S4 Fe III reduction Fe III unloading
   Reduced FMN + 2 Salmochelin-S4-Fe-III => 2 Fe2+ + FMN + 2 H+ + 2 Salmochelin-S4  (cytosol)

22. Salmochelin S4 transport secretion periplasm
   H+ [periplasm] + Salmochelin-S4 [periplasm] => H+ [cytosol] + Salmochelin-S4 [extracellular space]

23. Cadmium (Cd+2) transport out via proton antiport (periplasm)
   Cadmium [cytosol] + H+ [periplasm] => H+ [cytosol] + Cadmium [periplasm]
   Genes: WP_084149251.1 or WP_084149282.1

24. Cadmium (+2) transport in via permease (no H+)
   Cadmium [periplasm] => Cadmium [cytosol]

25. Cobalt (Co+2) ABC transporter (periplasm)
   ATP [cytosol] + Co2+ [cytosol] + H2O [cytosol] => ADP [cytosol] + H+ [cytosol] + Phosphate [cytosol] + Co2+ [periplasm]
   Genes: WP_071161692.1

26. Cobalt II transport via ABC system periplasm I
   ATP [cytosol] + H2O [cytosol] + Co2+ [periplasm] => ADP [cytosol] + Co2+ [cytosol] + H+ [cytosol] + Phosphate [cytosol]

27. Cobalt (Co+2) transport out via proton antiport (periplasm)
   Co2+ [cytosol] + H+ [periplasm] => H+ [cytosol] + Co2+ [periplasm]
   Genes: WP_084149251.1 or WP_084149282.1

28. Copper (Cu+2) ABC transporter (periplasm), EC 3.6.3.4
   ATP [cytosol] + Cu2+ [cytosol] + H2O [cytosol] => ADP [cytosol] + H+ [cytosol] + Phosphate [cytosol] + Cu2+ [periplasm]
   Genes: WP_071161692.1

29. Copper transport in via permease (no H+)
   Cu2+ [periplasm] => Cu2+ [cytosol]

30. Potassium transport in via proton symport (periplasm)
   H+ [periplasm] + Potassium [periplasm] => H+ [cytosol] + Potassium [cytosol]
   Genes: FEZ32_RS12035 [WP_051238286_1]

31. Potassium transport out via proton antiport (periplasm)
   Potassium [cytosol] + H+ [periplasm] => H+ [cytosol] + Potassium [periplasm]
   Genes: WP_028703704.1 or WP_051238287.1 or WP_084149529.1

32. Zinc (Zn+2) ABC transporter, efflux (periplasm), EC 3.6.3.5
   ATP [cytosol] + H2O [cytosol] + Zinc [cytosol] => ADP [cytosol] + H+ [cytosol] + Phosphate [cytosol] + Zinc [periplasm]
   Genes: WP_071161692.1

33. Zinc transport in via permease (no H+)
   Zinc [periplasm] => Zinc [cytosol]

34. Zinc (Zn+2) transport out via proton antiport (periplasm)
   Zinc [cytosol] + H+ [periplasm] => H+ [cytosol] + Zinc [periplasm]
   Genes: WP_084149251.1 or WP_084149282.1

Subsystem: Inorganic Ion Transport and Metabolism